blankName (saracardoso/Metabolic_Models): Transport reactions (part 19 of 22)
Organism: Homo sapiens
4034 reactions and 586 genes.

- porphobilinogen [cytosol] <=> porphobilinogen [extracellular]. Assumed Passive Diffusion into Extracellular Space, no gene assigned.
- propane-1,2-diol [cytosol] <=> propane-1,2-diol [extracellular]. Assumed Passive Diffusion into Extracellular Space, no gene assigned.
- S-adenosylmethioninamine [cytosol] => S-adenosylmethioninamine [extracellular]. Assumed Passive Diffusion into Extracellular Space, no gene assigned. PMID 12031851. Closed in the default model.
- L-xylulose [cytosol] <=> L-xylulose [extracellular]. Assumed Passive Diffusion into Extracellular Space, no gene assigned.
- D-xylulose [cytosol] <=> D-xylulose [extracellular]. Assumed Passive Diffusion into Extracellular Space, no gene assigned.
- D-gluconic acid [cytosol] <=> D-gluconic acid [extracellular]. Assumed Passive Diffusion into Extracellular Space, no gene assigned.
- malonic-dialdehyde [cytosol] <=> malonic-dialdehyde [extracellular]. Assumed Passive Diffusion into Extracellular Space, no gene assigned. PMID 7132582.
- imidazole-4-acetate [extracellular] <=> imidazole-4-acetate [cytosol]. Assumed Passive Diffusion into Extracellular Space, no gene assigned.
- sphinganine [extracellular] <=> sphinganine [cytosol]. Passive Diffusion into Extracellular Space, no gene assigned. PMID 16009329, 25133174.
- sphinganine [cytosol] <=> sphinganine [endoplasmic reticulum]. MAR08737, no gene assigned. MetaNetX MNXR104483.
- 2-arachidonoylglycerol [cytosol] <=> 2-arachidonoylglycerol [extracellular]. Assumed Passive Diffusion into Extracellular Space, no gene assigned. PMID 16808043, 25817877.
- 12,13-hydroxyoctadec-9(z)-enoate [cytosol] + ATP [cytosol] + H2O [cytosol] => ADP [cytosol] + H+ [cytosol] + Pi [cytosol] + 12,13-hydroxyoctadec-9(z)-enoate [extracellular]. Transport (ATP-Dependent) into Extracellular Space, no gene assigned. PMID 9831619, 5555776, 23104810.
- 9,10-hydroxyoctadec-12(Z)-enoate [cytosol] + ATP [cytosol] + H2O [cytosol] => ADP [cytosol] + H+ [cytosol] + Pi [cytosol] + 9,10-hydroxyoctadec-12(Z)-enoate [extracellular]. Transport (ATP-Dependent) into Extracellular Space, no gene assigned. PMID 9831619, 5555776, 23104810.
- fructose-1,6-bisphosphate [cytosol] <=> fructose-1,6-bisphosphate [extracellular]. Transport to Extracellular Space, no gene assigned.
- cocaine [extracellular] <=> cocaine [cytosol]. Transport of Cocaine, no gene assigned.
- cocaine [cytosol] => cocaine [endoplasmic reticulum]. Transport of Cocaine, Endoplasmic Reticulum, no gene assigned. Closed in the default model.
- 5-amino-2-oxopentanoic acid [peroxisome] <=> 5-amino-2-oxopentanoic acid [cytosol]. Transport of 5-Amino-2-Oxopentanoic Acid, Peroxisome, no gene assigned.
- 5-amino-2-oxopentanoic acid [cytosol] <=> 5-amino-2-oxopentanoic acid [extracellular]. Transport of 5-Amino-2-Oxopentanoic Acid, Extracellular, no gene assigned.
- lanosterol [endoplasmic reticulum] => lanosterol [cytosol]. Transport of Lanosterol, Endoplasmic Reticulum, no gene assigned. Closed in the default model.
- lanosterol [cytosol] => lanosterol [extracellular]. Transport of Lanosterol, no gene assigned. PMID 10998465. MetaNetX MNXR101014.
- Dopamine 4-O-Sulphate [cytosol] => Dopamine 4-O-Sulphate [extracellular]. Dopamine 4-0-Sulfate Transport (Diffusion), no gene assigned. PMID 23826355.
- ATP [cytosol] + H2O [cytosol] + Dopamine-4-O-Glucuronide [cytosol] => ADP [cytosol] + H+ [cytosol] + Pi [cytosol] + Dopamine-4-O-Glucuronide [extracellular]. Dopamine 4-O-Glucuronide Transport (EC 3.6.3.44), encoded by ABCC1.
- ATP [cytosol] + H2O [cytosol] + Dopamine-3-O-Glucuronide [cytosol] => ADP [cytosol] + H+ [cytosol] + Pi [cytosol] + Dopamine-3-O-Glucuronide [extracellular]. Dopamine 3-O-Glucuronide Transport (EC 3.6.3.44), encoded by ABCC1. PMID 8640791.
- 5-S-glutathionyl-L-dopa [cytosol] + ATP [cytosol] + H2O [cytosol] => ADP [cytosol] + H+ [cytosol] + Pi [cytosol] + 5-S-glutathionyl-L-dopa [extracellular]. Transport of 5-S-Glutathionyl-L-Dopa (EC 3.6.3.44), encoded by RALBP1 or ABCC1. PMID 9164836.
- 5-S-cysteinyldopa [cytosol] => 5-S-cysteinyldopa [extracellular]. Transport of 5-S-Cysteinyldopa, no gene assigned. Closed in the default model.
- ATP [cytosol] + H2O [cytosol] + 4-S-Glutathionyl-5,6-Dihydroxyindoline [cytosol] => ADP [cytosol] + H+ [cytosol] + Pi [cytosol] + 4-S-Glutathionyl-5,6-Dihydroxyindoline [extracellular]. Transport of 4-S-Glutathionyl-5, 6-Dihydroxyindoline, no gene assigned. Closed in the default model.
- 5-S-Cysteinyldopamine [cytosol] => 5-S-Cysteinyldopamine [extracellular]. Transport of 5-S-Cysteinyldopamine, no gene assigned. Closed in the default model.
- 5-S-glutathionyl-dopamine [cytosol] + ATP [cytosol] + H2O [cytosol] => ADP [cytosol] + H+ [cytosol] + Pi [cytosol] + 5-S-glutathionyl-dopamine [extracellular]. Transport of 5-S-Glutathionyl-Dopamine (EC 3.6.3.44), encoded by RALBP1 or ABCC1.
- 6,7-dihydroxy-1,2,3,4-tetrahydroisoquinoline [cytosol] => 6,7-dihydroxy-1,2,3,4-tetrahydroisoquinoline [extracellular]. Transport of 6, 7-Dihydroxy-1, 2, 3, 4-Tetrahydroisoquinoline, no gene assigned. PMID 8420138. Closed in the default model.
- 1,2-dehydrosalsolinol [cytosol] => 1,2-dehydrosalsolinol [extracellular]. Transport of 6, 7-Dihydroxy-1, 2, 3, 4-Tetrahydroisoquinoline, no gene assigned. PMID 8420138. Closed in the default model.
- GA1 [extracellular] => GA1 [lysosome]. Ganglioside Ga1 (Asialo Gm1) Endocytosis, no gene assigned.
- Galactosyl Glucosyl Ceramide [extracellular] => Galactosyl Glucosyl Ceramide [Golgi apparatus]. Lactosylceramide Endocytosis, no gene assigned. Closed in the default model.
- Galactosyl Glucosyl Ceramide [extracellular] => Galactosyl Glucosyl Ceramide [lysosome]. Lactosylceramide Endocytosis, no gene assigned. Closed in the default model.
- GD3 [extracellular] => GD3 [Golgi apparatus]. Ganglioside Gd3 Endocytosis, no gene assigned.
- GD3 [extracellular] => GD3 [lysosome]. Ganglioside Gd3 Endocytosis, no gene assigned. Closed in the default model.
- GD3 [lysosome] => GD3 [cytosol]. Transport of Gd3, Lysosomal, no gene assigned.
- Ganglioside Gm1 [extracellular] => Ganglioside Gm1 [lysosome]. Ganglioside Gm1 Endocytosis, no gene assigned. Closed in the default model.
- GM2 [extracellular] => GM2 [Golgi apparatus]. Ganglioside Gm2 Endocytosis, no gene assigned.
- GM2 [extracellular] => GM2 [lysosome]. Ganglioside Gm2 Endocytosis, no gene assigned.
- 19-hydroxytestosterone [cytosol] => 19-hydroxytestosterone [endoplasmic reticulum]. Omega Hydroxy Testosterone Transport, no gene assigned. Closed in the default model.
- UDP-galactose [cytosol] => UDP-galactose [nucleus]. UDPgalactose Transport (Nuclear), no gene assigned. Closed in the default model.
- UDP-galactose [cytosol] => UDP-galactose [endoplasmic reticulum]. UDPgalactose Transport, Endoplasmatic Reticulum, no gene assigned. Closed in the default model.
- (9Z,12Z,15Z,18Z)-tetracosatetraenoyl-CoA [cytosol] <=> (9Z,12Z,15Z,18Z)-tetracosatetraenoyl-CoA [mitochondria]. Fatty Acid Intracellular Transport, Mitochondrial, no gene assigned.
- (6Z,9Z,12Z,15Z,18Z)-tetracosapentaenoyl-CoA [cytosol] <=> (6Z,9Z,12Z,15Z,18Z)-tetracosapentaenoyl-CoA [mitochondria]. Fatty Acid Intracellular Transport, Mitochondrial, no gene assigned.
- (9Z,12Z,15Z,18Z,21Z)-tetracosapentaenoyl-CoA [cytosol] <=> (9Z,12Z,15Z,18Z,21Z)-tetracosapentaenoyl-CoA [mitochondria]. Fatty Acid Intracellular Transport, Mitochondrial, no gene assigned.
- 3,4-Dihydroxyphenylethanol [extracellular] <=> 3,4-Dihydroxyphenylethanol [cytosol]. Transport of 3, 4-Dihydroxyphenylethanol via Passive Diffusion, no gene assigned.
- D-galactosyl-N-acylsphingosine [cytosol] => D-galactosyl-N-acylsphingosine [endoplasmic reticulum]. Galactocerebroside Intracellular Transport, no gene assigned. Closed in the default model.
- D-galactosyl-N-acylsphingosine [cytosol] => D-galactosyl-N-acylsphingosine [nucleus]. Galactocerebroside Intracellular Transport, no gene assigned. Closed in the default model.
- ceramide pool [cytosol] => ceramide pool [nucleus]. Ceramide Transport Protei, no gene assigned. Closed in the default model.
- GD1a [Golgi apparatus] => GD1a [cytosol]. Transport of Gd1A, no gene assigned. Closed in the default model.
- ADP [Golgi apparatus] + ATP [cytosol] => ADP [cytosol] + ATP [Golgi apparatus]. ADP/ATP Transporter, Golgi, no gene assigned. Closed in the default model.
- GD1b [cytosol] <=> GD1b [lysosome]. Transport of Gd1B, no gene assigned.
- PAP [lysosome] => PAP [cytosol]. Adenosine 3', 5'-Bisphosphate Lysosome Transport, no gene assigned. Closed in the default model.
- ATP [cytosol] + H2O [cytosol] + Cholic acid-24glucuronide, CA-24G [cytosol] => ADP [cytosol] + H+ [cytosol] + Pi [cytosol] + Cholic acid-24glucuronide, CA-24G [extracellular]. Glucuronidated bile acid excretion (CA-24G), encoded by ABCC2 or ABCC3 or ABCG2. PMID 10529008, 25210150. Closed in the default model.
- Cholic acid-24glucuronide, CA-24G [cytosol] => Cholic acid-24glucuronide, CA-24G [endoplasmic reticulum]. Glucuronidated Compound Transport (CA-24G), no gene assigned. Closed in the default model.
- ATP [cytosol] + H2O [cytosol] + Chenodeoxycholic acid-24glucuronide, CDCA-24G [cytosol] => ADP [cytosol] + H+ [cytosol] + Pi [cytosol] + Chenodeoxycholic acid-24glucuronide, CDCA-24G [extracellular]. Glucuronidated bile acid excretion (CDCA-24G), encoded by ABCC2 or ABCB11 or ABCC3 or ABCG2. PMID 10529008, 25210150. Closed in the default model.
- Chenodeoxycholic acid-24glucuronide, CDCA-24G [cytosol] => Chenodeoxycholic acid-24glucuronide, CDCA-24G [endoplasmic reticulum]. Glucuronidated Compound Transport (CDCA-24G), no gene assigned. Closed in the default model.
- ATP [cytosol] + H2O [cytosol] + Chenodeoxycholic acid-3glucuronide, CDCA-3G [cytosol] => ADP [cytosol] + H+ [cytosol] + Pi [cytosol] + Chenodeoxycholic acid-3glucuronide, CDCA-3G [extracellular]. Glucuronidated bile acid excretion (CDCA-3G), encoded by ABCC2 or ABCB11 or ABCC3 or ABCG2. PMID 10529008, 25210150. Closed in the default model.
- Chenodeoxycholic acid-3glucuronide, CDCA-3G [cytosol] => Chenodeoxycholic acid-3glucuronide, CDCA-3G [endoplasmic reticulum]. Glucuronidated Compound Transport (CDCA-3G), no gene assigned. Closed in the default model.
- ATP [cytosol] + H2O [cytosol] + Deoxycholic acid-24glucuronide, CDA-24G [cytosol] => ADP [cytosol] + H+ [cytosol] + Pi [cytosol] + Deoxycholic acid-24glucuronide, CDA-24G [extracellular]. Glucuronidated bile acid excretion (DCA-24g), encoded by ABCC2 or ABCB11 or ABCC3 or ABCG2. PMID 10529008, 25210150. Closed in the default model.
- Deoxycholic acid-24glucuronide, CDA-24G [cytosol] => Deoxycholic acid-24glucuronide, CDA-24G [endoplasmic reticulum]. Glucuronidated Compound Transport (DCA-24g), no gene assigned. Closed in the default model.
- ATP [cytosol] + H2O [cytosol] + Deoxycholic acid-3glucuronide, CDA-3G [cytosol] => ADP [cytosol] + H+ [cytosol] + Pi [cytosol] + Deoxycholic acid-3glucuronide, CDA-3G [extracellular]. Glucuronidated bile acid excretion (DCA-3G), encoded by ABCC2 or ABCB11 or ABCC3 or ABCG2. PMID 10529008, 25210150. Closed in the default model.
- Deoxycholic acid-3glucuronide, CDA-3G [cytosol] => Deoxycholic acid-3glucuronide, CDA-3G [endoplasmic reticulum]. Glucuronidated Compound Transport (DCA-3G), no gene assigned. Closed in the default model.
- ATP [cytosol] + H2O [cytosol] + Hyocholic acid-24glucuronide, HCA-24G [cytosol] => ADP [cytosol] + H+ [cytosol] + Pi [cytosol] + Hyocholic acid-24glucuronide, HCA-24G [extracellular]. Glucuronidated bile acid excretion (HCA-24G), encoded by ABCC2 or ABCB11 or ABCC3 or ABCG2. PMID 10529008, 25210150. Closed in the default model.
- Hyocholic acid-24glucuronide, HCA-24G [cytosol] => Hyocholic acid-24glucuronide, HCA-24G [endoplasmic reticulum]. Glucuronidated Compound Transport (HCA-24G), no gene assigned. Closed in the default model.
- ATP [cytosol] + H2O [cytosol] + Hyocholic acid-6glucuronide, HCA-6G [cytosol] => ADP [cytosol] + H+ [cytosol] + Pi [cytosol] + Hyocholic acid-6glucuronide, HCA-6G [extracellular]. Glucuronidated bile acid excretion (HCA-6G), encoded by ABCC2 or ABCB11 or ABCC3 or ABCG2. PMID 10529008, 25210150. Closed in the default model.
- Hyocholic acid-6glucuronide, HCA-6G [cytosol] => Hyocholic acid-6glucuronide, HCA-6G [endoplasmic reticulum]. Glucuronidated Compound Transport (HCA-6G), no gene assigned. Closed in the default model.
- ATP [cytosol] + H2O [cytosol] + Hyodeoxycholic acid-24glucuronide, HDCA-24G [cytosol] => ADP [cytosol] + H+ [cytosol] + Pi [cytosol] + Hyodeoxycholic acid-24glucuronide, HDCA-24G [extracellular]. Glucuronidated bile acid excretion (HDCA-24G), encoded by ABCC2 or ABCB11 or ABCC3 or ABCG2. PMID 10529008, 25210150. Closed in the default model.
- Hyodeoxycholic acid-24glucuronide, HDCA-24G [cytosol] => Hyodeoxycholic acid-24glucuronide, HDCA-24G [endoplasmic reticulum]. Glucuronidated Compound Transport (HDCA-24G), no gene assigned. Closed in the default model.
- ATP [cytosol] + H2O [cytosol] + Hyodeoxycholic acid-6glucuronide, HDCA-6G [cytosol] => ADP [cytosol] + H+ [cytosol] + Pi [cytosol] + Hyodeoxycholic acid-6glucuronide, HDCA-6G [extracellular]. Glucuronidated bile acid excretion (HDCA-6G), encoded by ABCC2 or ABCB11 or ABCC3 or ABCG2. PMID 10529008, 25210150. Closed in the default model.
- Hyodeoxycholic acid-6glucuronide, HDCA-6G [cytosol] => Hyodeoxycholic acid-6glucuronide, HDCA-6G [endoplasmic reticulum]. Glucuronidated Compound Transport (HDCA-6G), no gene assigned. Closed in the default model.
- ATP [cytosol] + H2O [cytosol] + Lithocholic acid-24glucuronide, CDCA-24G [cytosol] => ADP [cytosol] + H+ [cytosol] + Pi [cytosol] + Lithocholic acid-24glucuronide, CDCA-24G [extracellular]. Glucuronidated bile acid excretion (LCA-24G), encoded by ABCC2 or ABCB11 or ABCC3 or ABCG2. PMID 10529008, 25210150. Closed in the default model.
- Lithocholic acid-24glucuronide, CDCA-24G [cytosol] => Lithocholic acid-24glucuronide, CDCA-24G [endoplasmic reticulum]. Glucuronidated Compound Transport (LCA-24G), no gene assigned. Closed in the default model.
- ATP [cytosol] + H2O [cytosol] + Lithocholic acid-3glucuronide, CDCA-3G [cytosol] => ADP [cytosol] + H+ [cytosol] + Pi [cytosol] + Lithocholic acid-3glucuronide, CDCA-3G [extracellular]. Glucuronidated bile acid excretion (LCA-3G), encoded by ABCC2 or ABCB11 or ABCC3 or ABCG2. PMID 10529008, 25210150. Closed in the default model.
- Lithocholic acid-3glucuronide, CDCA-3G [cytosol] => Lithocholic acid-3glucuronide, CDCA-3G [endoplasmic reticulum]. Glucuronidated Compound Transport (LCA-3G), no gene assigned. Closed in the default model.
- hyodeoxycholate [cytosol] => hyodeoxycholate [endoplasmic reticulum]. Bile salt transport (hyodeoxycholic acid), no gene assigned. PMID 15975683. Closed in the default model.
- 1-alpha,25-dihydroxyvitamin D2 [mitochondria] <=> 1-alpha,25-dihydroxyvitamin D2 [cytosol]. 1A25HVITD2tm, no gene assigned.
- 1-alpha,25-dihydroxyvitamin D2 [cytosol] <=> 1-alpha,25-dihydroxyvitamin D2 [extracellular]. 1A25HVITD2t, no gene assigned.
- H+ [inner mitochondria] => H+ [mitochondria]. Htmi, encoded by SLC25A14 or UCP1 or SLC25A27 or UCP3 or UCP2. MetaNetX MNXR100765. Closed in the default model.
- biomass [cytosol] => biomass [extracellular]. MAR10023, no gene assigned.
- acyl-CoA pool [cytosol] <=> acyl-CoA pool [peroxisome]. acyl-CoA pool transport (Cytosol to Peroxisome), no gene assigned.
- TAG-chylomicron pool [cytosol] => TAG-chylomicron pool [extracellular]. TAG-chylomicron pool transport (Cytosol to Extracellular), no gene assigned.
- TAG-chylomicron pool [cytosol] <=> TAG-chylomicron pool [lysosome]. TAG-chylomicron pool transport (Cytosol to Lysosome), no gene assigned.
- 1,2-diacylglycerol-LD-PC pool [cytosol] <=> 1,2-diacylglycerol-LD-PC pool [Golgi apparatus]. 1,2-diacylglycerol-LD-PC pool transport(Cytosol to Golgi apparatus), no gene assigned.
- 1,2-diacylglycerol-LD-PC pool [cytosol] => 1,2-diacylglycerol-LD-PC pool [nucleus]. 1,2-diacylglycerol-LD-PC pool transport(Cytosol to Nucleus), no gene assigned. Closed in the default model.
- 1,2-diacylglycerol-LD-PC pool [cytosol] => 1,2-diacylglycerol-LD-PC pool [extracellular]. 1,2-diacylglycerol-LD-PC pool transport(Cytosol to Extracellular), no gene assigned. Closed in the default model.
- 1,2-diacylglycerol-LD-PI pool [cytosol] => 1,2-diacylglycerol-LD-PI pool [nucleus]. 1,2-diacylglycerol-LD-PI pool transport(Cytosol to Extracellular), no gene assigned. Closed in the default model.
- CDP-diacylglycerol-CL pool [cytosol] <=> CDP-diacylglycerol-CL pool [mitochondria]. CDP-diacylglycerol-CL pool transport(Cytosol to Mitochondria), no gene assigned.
- fatty acid-chylomicron pool [cytosol] => fatty acid-chylomicron pool [extracellular]. fatty acid-chylomicron pool transport(Cytosol to Extracellular), no gene assigned. Closed in the default model.
- fatty acid-VLDL pool [cytosol] => fatty acid-VLDL pool [extracellular]. fatty acid-VLDL pool transport(Cytosol to Extracellular), no gene assigned. Closed in the default model.
- phosphatidate-LD-PI pool [cytosol] => phosphatidate-LD-PI pool [mitochondria]. phosphatidate-LD-PI pool transport(Cytosol to Mitochondria), no gene assigned. Closed in the default model.
- phosphatidate-LD-PI pool [cytosol] => phosphatidate-LD-PI pool [endoplasmic reticulum]. phosphatidate-LD-PI pool transport(Cytosol to Endoplasmic reticulum), no gene assigned. Closed in the default model.
- [protein] [cytosol] <=> [protein] [endoplasmic reticulum]. protein transport (Cytosol to Endoplasmic reticulum), no gene assigned.
- N-formyl-L-glutamate [cytosol] => N-formyl-L-glutamate [extracellular]. N-formyl-L-glutamate transport (Cytosol to Extracellular), no gene assigned. Closed in the default model.
- ATP [cytosol] + H2O [cytosol] + taurodehydrocholic acid [cytosol] => ADP [cytosol] + H+ [cytosol] + Pi [cytosol] + taurodehydrocholic acid [extracellular]. MAR10100, encoded by ABCB11 or ABCC3. PMID 17404808, 19498215.
- ATP [cytosol] + H2O [cytosol] + taurohyocholic acid [cytosol] => ADP [cytosol] + H+ [cytosol] + Pi [cytosol] + taurohyocholic acid [extracellular]. MAR10101, encoded by ABCB11 or ABCC3. PMID 17404808, 19498215.
- ATP [cytosol] + H2O [cytosol] + glycohyocholic acid [cytosol] => ADP [cytosol] + H+ [cytosol] + Pi [cytosol] + glycohyocholic acid [extracellular]. MAR10102, encoded by ABCB11 or ABCC3. PMID 17404808, 19498215.
- ATP [cytosol] + H2O [cytosol] + glycodehydrocholic acid [cytosol] => ADP [cytosol] + H+ [cytosol] + Pi [cytosol] + glycodehydrocholic acid [extracellular]. MAR10109, encoded by ABCB11 or ABCC3. PMID 17404808, 19498215.
- ATP [cytosol] + H2O [cytosol] + tauro-omega-muricholic acid [cytosol] => ADP [cytosol] + H+ [cytosol] + Pi [cytosol] + tauro-omega-muricholic acid [extracellular]. MAR10117, encoded by ABCB11 or ABCC3. PMID 17404808, 19498215.
- ATP [cytosol] + H2O [cytosol] + glycohyodeoxycholic acid [cytosol] => ADP [cytosol] + H+ [cytosol] + Pi [cytosol] + glycohyodeoxycholic acid [extracellular]. MAR10126, encoded by ABCB11 or ABCC3. PMID 17404808, 19498215.
- activation-ppara [nucleus] => activation-ppara [cytosol]. MAR00025, encoded by ME1 or TRIB3 or SULT2A1 or HMGCS1 or G0S2 or SLC27A1 or GLIPR1 or RGL1 or TNFRSF21 or TIAM2 or PLIN2 or NPAS2 or TXNRD1. PMID 12505311, 14999402, 19710929, 17604218, 16476485, 18288277, 16503871, 10529898, 11330046. Closed in the default model.
- activation-ppara [cytosol] => activation-ppara [nucleus]. MAR00030, encoded by PDK4 or ABCB4 or FAS or SREBF1 or SCD or PLTP or SULT2A1 or CBX1 or CPT1A or APOA5 or EHHADH or ACADM or APOA1 or SLC27A1 or HMGCS2 or FADS2 or CD36 or MTTP or PLIN2 or FADS1 or ACSL1 or UGT2B4 or CPT2 or APOA2 or ACOX1 or FABP1 or ABCA1 or PLIN1 or PEX11A or SLC27A4 or GPD1 or ANGPTL4 or FASN or LPL or CIDEA or PNPLA2 or DGAT1 or PDIA2 or CYP4A11 or ACACA. PMID 12505311, 14999402, 19710929, 17604218, 16476485, 18288277, 16503871, 10529898, 11330046. Closed in the default model.
- 7alpha,12alpha-dihydroxycholest-4-en-3-one [endoplasmic reticulum] + ATP [endoplasmic reticulum] + H2O [endoplasmic reticulum] => 7alpha,12alpha-dihydroxycholest-4-en-3-one [cytosol] + ADP [endoplasmic reticulum] + H+ [endoplasmic reticulum] + Pi [endoplasmic reticulum]. MAR01592, no gene assigned. PMID 12543708. MetaNetX MNXR105428. Closed in the default model.
- 7alpha,12alpha-dihydroxycholest-4-en-3-one [cytosol] => 7alpha,12alpha-dihydroxycholest-4-en-3-one [endoplasmic reticulum]. MAR01593, no gene assigned. PMID 12543708. MetaNetX MNXR105235. Closed in the default model.
- 7alpha,12alpha-dihydroxycholest-4-en-3-one [cytosol] + ATP [cytosol] + H2O [cytosol] => ADP [cytosol] + H+ [cytosol] + Pi [cytosol] + 7alpha,12alpha-dihydroxycholest-4-en-3-one [extracellular]. Transport of 7Alpha, 12Alpha-Dihydroxycholest-4-En-3-One, Active Transport, encoded by ABCB11 or ABCC3 or ABCC11. PMID 19498215. Closed in the default model.
- guanidine [cytosol] => guanidine [extracellular]. MAR09581, encoded by SLC22A3 or SLC22A1. Closed in the default model.
- guanidine [extracellular] + H+ [extracellular] => guanidine [cytosol] + H+ [cytosol]. MAR09582, encoded by SLC47A1 or SLC47A2. Closed in the default model.
- metformin [cytosol] => metformin [extracellular]. MAR09583, encoded by SLC22A2 or SLC22A1. Closed in the default model.
- H+ [extracellular] + metformin [extracellular] => H+ [cytosol] + metformin [cytosol]. MAR09584, encoded by SLC47A1 or SLC47A2. Closed in the default model.
- cholesterol [cytosol] <=> cholesterol [extracellular]. MAR00018, encoded by NPC1L1. Rhea 39750, 39747; MetaNetX MNXR96700.
- cholesterol-ester pool [extracellular] => cholesterol-ester pool [lysosome]. MAR00019, encoded by SCARB1.
- cholesterol-ester pool [lysosome] => cholesterol-ester pool [endoplasmic reticulum]. MAR03597, no gene assigned.
- glycerol [cytosol] => glycerol [extracellular]. MAR00444, encoded by AQP7 or AQP3 or AQP7B. PMID 9124577. Rhea 29678, 29675; MetaNetX MNXR100343. Closed in the default model.
- glycerol [extracellular] + H2O [extracellular] <=> glycerol [cytosol] + H2O [cytosol]. Water And Glycerol Transport by Aqp, encoded by AQP9 or AQP10 or AQP7 or AQP3.
- glycerol [cytosol] <=> glycerol [mitochondria]. MAR00446, no gene assigned. PMID 9124577. Rhea 29678, 29675; MetaNetX MNXR100343.
- ATP [cytosol] + H2O [cytosol] + PE-LD pool [cytosol] => ADP [cytosol] + H+ [cytosol] + PE-LD pool [extracellular] + Pi [cytosol]. MAR00469, no gene assigned. PMID 12663868, 16622704, 17404808. Closed in the default model.
- ATP [cytosol] + H2O [cytosol] + PE-LD pool [extracellular] => ADP [cytosol] + H+ [cytosol] + PE-LD pool [cytosol] + Pi [cytosol]. Phosphatidylethanolamine Flippase (EC 3.6.3.1), encoded by ABCB4 or ATP8A1 or ATP10A. PMID 10198212, 10856717, 11353404. MetaNetX MNXR102477. Closed in the default model.
- PE-LD pool [cytosol] => PE-LD pool [mitochondria]. MAR08528, no gene assigned. MetaNetX MNXR102505. Closed in the default model.
- PE-LD pool [cytosol] => PE-LD pool [endoplasmic reticulum]. MAR00464, no gene assigned. MetaNetX MNXR102505. Closed in the default model.
- ATP [cytosol] + H2O [cytosol] + PE-LD pool [cytosol] => ADP [cytosol] + H+ [cytosol] + PE-LD pool [mitochondria] + Pi [cytosol]. Phosphatidylethanolamine Flippase (EC 3.6.3.1), encoded by ATP8A1 or ATP10A. PMID 10198212, 10856717, 11353404. MetaNetX MNXR102479. Closed in the default model.
- PE-LD pool [extracellular] => PE-LD pool [cytosol]. Phosphatidylethanolamine Transport (EC 2.3.1.12), no gene assigned. PMID 11591435, 12814641, 15599942, 1679347, 7487879, 8188243. MetaNetX MNXR102505. Closed in the default model.
- ATP [endoplasmic reticulum] + cholesterol [endoplasmic reticulum] + H2O [endoplasmic reticulum] => ADP [endoplasmic reticulum] + cholesterol [cytosol] + H+ [endoplasmic reticulum] + Pi [endoplasmic reticulum]. MAR01910, no gene assigned. PMID 15209530. Rhea 39052, 39051; MetaNetX MNXR96713. Closed in the default model.
- ATP [cytosol] + cholesterol [cytosol] + H2O [cytosol] => ADP [cytosol] + cholesterol [extracellular] + H+ [cytosol] + Pi [cytosol]. MAR01911, encoded by (ABCG5 and ABCG8) or ABCA1 or ABCG1. PMID 12663868, 16622704, 17404808. Rhea 39052, 39051; MetaNetX MNXR96713. Closed in the default model.
- cholesterol + PAPS => cholesterol-sulfate + H+ + PAP in the cytosol. MAR01919 (EC 2.8.2.2), encoded by SULT2B1 or SULT1A3. KEGG R08977; MetaNetX MNXR112464.
- cholesterol-sulfate [cytosol] => cholesterol-sulfate [endoplasmic reticulum]. MAR07949, no gene assigned. Closed in the default model.
- cholesterol-sulfate [cytosol] => cholesterol-sulfate [extracellular]. Transport of Cholesterol Sulfate, Extracellular Space, within Lipoproteins, no gene assigned. PMID 10998465.
- cholesterol [cytosol] <=> cholesterol [mitochondria]. MAR01915, no gene assigned. Rhea 39750, 39747.
- cholesterol [lysosome] <=> cholesterol [mitochondria]. MAR05046, encoded by STARD3. Rhea 39750, 39747; MetaNetX MNXR96700.
- cholesterol [cytosol] => cholesterol [lysosome]. MAR01917, encoded by HDLBP or NPC1. Rhea 39750, 39747; MetaNetX MNXR96700. Closed in the default model.
- cholesterol [lysosome] <=> cholesterol [endoplasmic reticulum]. MAR05045, no gene assigned. Rhea 39750, 39747.
- cholesterol [endoplasmic reticulum] => cholesterol [mitochondria]. Cholesterol Intracellular Transport, no gene assigned. PMID 12370263, 12770731. Rhea 39750, 39747; MetaNetX MNXR96700. Closed in the default model.
- ATP [endoplasmic reticulum] + cholesterol [endoplasmic reticulum] + H2O [endoplasmic reticulum] => ADP [endoplasmic reticulum] + cholesterol [extracellular] + H+ [endoplasmic reticulum] + Pi [endoplasmic reticulum]. ATP-Binding Cassette (ABC) Tcdb:3.A.1.204.5, encoded by ABCG5 and ABCG8. PMID 15209530. Rhea 39052, 39051; MetaNetX MNXR96713. Closed in the default model.
- cholesterol [cytosol] => cholesterol [Golgi apparatus]. MAR01916, encoded by HDLBP or NPC1. Rhea 39750, 39747. Closed in the default model.
- ATP [cytosol] + cholesterol [Golgi apparatus] + H2O [cytosol] => ADP [cytosol] + cholesterol [cytosol] + H+ [cytosol] + Pi [cytosol]. MAR08661, encoded by ABCA1. Rhea 39052, 39051; MetaNetX MNXR96717. Closed in the default model.
- cholesterol [cytosol] => cholesterol [endoplasmic reticulum]. MAR01530, no gene assigned. Rhea 39750, 39747. Closed in the default model.
- fructose [cytosol] <=> fructose [extracellular]. MAR04321, encoded by SLC2A9 or SLC2A11 or SLC2A8 or SLC2A5 or SLC2A2 or SLC2A7. PMID 12750891. MetaNetX MNXR99663.
- fructose [extracellular] + Na+ [extracellular] => fructose [cytosol] + Na+ [cytosol]. MAR08872, encoded by SLC5A9. MetaNetX MNXR99667. Closed in the default model.
- adenosine [cytosol] + inosine [extracellular] => adenosine [extracellular] + inosine [cytosol]. MAR04844 (EC 2.3.1.85), encoded by FASN. PMID 1550832, 8438778. MetaNetX MNXR105392. Closed in the default model.
- adenosine [extracellular] + Na+ [extracellular] => adenosine [cytosol] + Na+ [cytosol]. MAR04845, encoded by SLC28A2 or SLC28A1 or SLC28A3. PMID 12856181, 10772724. MetaNetX MNXR95462. Closed in the default model.
- adenosine [cytosol] => adenosine [extracellular]. MAR05032, encoded by SLC29A1 or SLC29A4 or SLC29A2. PMID 12838422, 12006583, 14747464, 16595656, 17187757, 17279066, 7479738. MetaNetX MNXR95460. Closed in the default model.
- adenosine [extracellular] + 2 Na+ [extracellular] => adenosine [cytosol] + 2 Na+ [cytosol]. MAR06355, encoded by SLC28A3. PMID 12856181. MetaNetX MNXR95463. Closed in the default model.
- adenosine [cytosol] <=> adenosine [mitochondria]. MAR05031, encoded by SLC29A1. PMID 12838422, 12006583, 14747464, 16595656, 17187757, 17279066, 7479738. MetaNetX MNXR95460.
- adenosine [cytosol] => adenosine [lysosome]. MAR07714, encoded by SLC29A3. MetaNetX MNXR95460. Closed in the default model.
- adenosine [extracellular] + H+ [extracellular] => adenosine [cytosol] + H+ [cytosol]. Adenosine Transport Cnt3, encoded by SLC29A4 or SLC28A3. Rhea 29990, 29987; MetaNetX MNXR95461. Closed in the default model.
- inosine [cytosol] => inosine [extracellular]. MAR05042, encoded by SLC29A1 or SLC29A2. PMID 12838422, 12006583, 14747464, 16595656, 17187757, 17279066, 7479738. MetaNetX MNXR100849. Closed in the default model.
- inosine [extracellular] + Na+ [extracellular] => inosine [cytosol] + Na+ [cytosol]. MAR06353, encoded by SLC28A2 or SLC28A3. PMID 12856181, 10772724. MetaNetX MNXR100851. Closed in the default model.
- inosine [extracellular] + 2 Na+ [extracellular] => inosine [cytosol] + 2 Na+ [cytosol]. MAR06357, encoded by SLC28A3. PMID 12856181. MetaNetX MNXR100852. Closed in the default model.
- H+ [extracellular] + inosine [extracellular] => H+ [cytosol] + inosine [cytosol]. Inosine Transport in via Proton Symport, Reversible, encoded by SLC28A3. Rhea 29214, 29211; MetaNetX MNXR100850. Closed in the default model.
- inositol [cytosol] <=> inositol [extracellular]. MAR04861, encoded by SLC2A13. PMID 10785372, 1313850, 1992775, 3085711, 7822436, 8240303. Rhea 60367, 60364; MetaNetX MNXR100841.
- inositol [extracellular] + Na+ [extracellular] => inositol [cytosol] + Na+ [cytosol]. MAR08911, encoded by SLC5A3. MetaNetX MNXR100840.
- inositol [cytosol] => inositol [endoplasmic reticulum]. MAR04860, no gene assigned. PMID 10785372, 1313850, 1992775, 3085711, 7822436, 8240303. MetaNetX MNXR100848.
- inositol [extracellular] + 2 Na+ [extracellular] => inositol [cytosol] + 2 Na+ [cytosol]. MAR08912, encoded by SLC5A11 or SLC5A3. MetaNetX MNXR100847.
- H+ [extracellular] + inositol [extracellular] => H+ [cytosol] + inositol [cytosol]. MAR09611, encoded by SLC2A13. Closed in the default model.
- ribose [cytosol] <=> ribose [extracellular]. MAR04958, no gene assigned. PMID 15234337. MetaNetX MNXR104036.
- H+ [extracellular] + ribose [extracellular] => H+ [cytosol] + ribose [cytosol]. Ribose Transport in via Proton Symporter, no gene assigned. PMID 15234337. MetaNetX MNXR104037. Closed in the default model.
- Na+ [extracellular] + thymidine [extracellular] => Na+ [cytosol] + thymidine [cytosol]. MAR04983, encoded by SLC28A1. PMID 12856181, 10772724. MetaNetX MNXR104819. Closed in the default model.
- thymidine [cytosol] => thymidine [extracellular]. MAR05034, encoded by SLC29A1 or SLC29A2. PMID 12838422, 12006583, 14747464, 16595656, 17187757, 17279066, 7479738. MetaNetX MNXR104821. Closed in the default model.
- 2 Na+ [extracellular] + thymidine [extracellular] => 2 Na+ [cytosol] + thymidine [cytosol]. MAR06356, encoded by SLC28A3. PMID 12856181. MetaNetX MNXR104820. Closed in the default model.
- thymidine [cytosol] <=> thymidine [mitochondria]. MAR05033, encoded by SLC29A1. PMID 12838422, 12006583, 14747464, 16595656, 17187757, 17279066, 7479738. MetaNetX MNXR104821.
- thymidine [cytosol] => thymidine [lysosome]. MAR07726, encoded by SLC29A3. MetaNetX MNXR104821. Closed in the default model.
- H+ [extracellular] + thymidine [extracellular] <=> H+ [cytosol] + thymidine [cytosol]. Thymidine Transport in via Proton Symport Reversible, encoded by SLC28A3. Rhea 29958, 29955; MetaNetX MNXR104818.
- nicotinate [cytosol] <=> nicotinate [extracellular]. MAR04989, no gene assigned. PMID 17928533. MetaNetX MNXR101808.
- H+ [extracellular] + nicotinate [extracellular] => H+ [cytosol] + nicotinate [cytosol]. Transport of Nicotinate, encoded by SLC22A13. PMID 18411268, 15728713. MetaNetX MNXR101858. Closed in the default model.
- Na+ [extracellular] + nicotinate [extracellular] => Na+ [cytosol] + nicotinate [cytosol]. Nicotinate Transport by Smct1, encoded by SLC5A8. Closed in the default model.
- creatine [cytosol] <=> creatine [extracellular]. MAR04992, encoded by SLC6A8. PMID 11165387, 12110547, 12145274, 15918910, 3896131, 9386672. MetaNetX MNXR96886.
- creatine [extracellular] + 2 Na+ [extracellular] => creatine [cytosol] + 2 Na+ [cytosol]. MAR08429, encoded by SLC6A8. MetaNetX MNXR96886.
- creatine [cytosol] => creatine [mitochondria]. MAR08428, no gene assigned. MetaNetX MNXR96892. Closed in the default model.
- cytidine [cytosol] <=> cytidine [extracellular]. MAR05003, encoded by SLC29A1 or SLC29A2. PMID 12838422, 12006583, 14747464, 16595656, 17187757, 17279066, 7479738. MetaNetX MNXR97043.
- cytidine [extracellular] + Na+ [extracellular] => cytidine [cytosol] + Na+ [cytosol]. MAR05038, encoded by SLC28A1. PMID 12856181, 10772724. MetaNetX MNXR97045. Closed in the default model.
- cytidine [cytosol] <=> cytidine [mitochondria]. MAR07723, encoded by SLC29A1. MetaNetX MNXR97043.
- cytidine [cytosol] => cytidine [nucleus]. MAR08447, no gene assigned. MetaNetX MNXR97047. Closed in the default model.
- cytidine [cytosol] => cytidine [lysosome]. MAR07722, encoded by SLC29A3. MetaNetX MNXR97043. Closed in the default model.
- cytidine [extracellular] + 2 Na+ [extracellular] => cytidine [cytosol] + 2 Na+ [cytosol]. MAR06361, encoded by SLC28A3. PMID 12856181. MetaNetX MNXR97046. Closed in the default model.
- cytidine [extracellular] + H+ [extracellular] => cytidine [cytosol] + H+ [cytosol]. Cytidine Transport in via Proton Symport, Reversible, encoded by SLC28A3. Rhea 29986, 29983; MetaNetX MNXR97044. Closed in the default model.
- deoxyuridine [cytosol] <=> deoxyuridine [extracellular]. MAR05008, encoded by SLC29A1 or SLC29A2. PMID 12838422, 12006583, 14747464, 16595656, 17187757, 17279066, 7479738. MetaNetX MNXR97819.
- deoxyuridine [extracellular] + Na+ [extracellular] => deoxyuridine [cytosol] + Na+ [cytosol]. MAR06352, encoded by SLC28A2 or SLC28A1 or SLC28A3. PMID 12856181, 10772724. MetaNetX MNXR106295. Closed in the default model.
- deoxyuridine [cytosol] => deoxyuridine [nucleus]. MAR08868, no gene assigned. MetaNetX MNXR97822. Closed in the default model.
- deoxyuridine [extracellular] + 2 Na+ [extracellular] => deoxyuridine [cytosol] + 2 Na+ [cytosol]. MAR06362, encoded by SLC28A3. PMID 12856181. Closed in the default model.
- spermine [cytosol] <=> spermine [extracellular]. MAR05013, encoded by SLC22A1. PMID 1526979.
- H+ [cytosol] + spermine [extracellular] => H+ [extracellular] + spermine [cytosol]. Spermine Transport via Proton Antiport, no gene assigned. PMID 21749716. MetaNetX MNXR104501. Closed in the default model.
- ascorbate [extracellular] + Na+ [extracellular] => ascorbate [cytosol] + Na+ [cytosol]. MAR05021, encoded by SLC23A2 or SLC23A1. PMID 14977409. MetaNetX MNXR96049. Closed in the default model.
- ascorbate [cytosol] => ascorbate [extracellular]. MAR08618, no gene assigned. MetaNetX MNXR96048. Closed in the default model.
- ascorbate [extracellular] + 2 Na+ [extracellular] => ascorbate [cytosol] + 2 Na+ [cytosol]. MAR06275, encoded by SLC23A2 or SLC23A1. PMID 12845532. MetaNetX MNXR96050. Closed in the default model.
- ascorbate [extracellular] + ATP [cytosol] + H2O [cytosol] + 2 Na+ [extracellular] => ADP [cytosol] + ascorbate [cytosol] + H+ [cytosol] + 2 Na+ [cytosol] + Pi [cytosol]. Transport of L-Ascorbate by Svct1 Or Svct2 Transporter, encoded by SLC23A2 or SLC23A1. PMID 18094143, 11396616, 17222174. MetaNetX MNXR96046. Closed in the default model.
- uridine [cytosol] <=> uridine [extracellular]. MAR05035, encoded by SLC29A1 or SLC29A2. PMID 12838422, 12006583, 14747464, 16595656, 17187757, 17279066, 7479738. MetaNetX MNXR105165.
- Na+ [extracellular] + uridine [extracellular] => Na+ [cytosol] + uridine [cytosol]. MAR06351, encoded by SLC28A2 or SLC28A1. PMID 12856181, 10772724. MetaNetX MNXR105167. Closed in the default model.
- uridine [cytosol] <=> uridine [mitochondria]. MAR07719, encoded by SLC29A1. MetaNetX MNXR105165.
- uridine [cytosol] => uridine [nucleus]. MAR08862, no gene assigned. MetaNetX MNXR105165. Closed in the default model.
- uridine [cytosol] => uridine [lysosome]. MAR07718, encoded by SLC29A3. MetaNetX MNXR105165. Closed in the default model.
- 2 Na+ [extracellular] + uridine [extracellular] => 2 Na+ [cytosol] + uridine [cytosol]. MAR06358, encoded by SLC28A3. PMID 12856181. MetaNetX MNXR105168. Closed in the default model.
- H+ [extracellular] + uridine [extracellular] => H+ [cytosol] + uridine [cytosol]. Uridine Transport in via Proton Symport Reversible, encoded by SLC28A3. Rhea 29954, 29951; MetaNetX MNXR105166. Closed in the default model.
- deoxyadenosine [extracellular] + Na+ [extracellular] => deoxyadenosine [cytosol] + Na+ [cytosol]. MAR05039, encoded by SLC28A1. PMID 12856181, 10772724. MetaNetX MNXR105433. Closed in the default model.
- deoxyadenosine [cytosol] => deoxyadenosine [extracellular]. MAR06367, encoded by SLC29A1 or SLC29A2. PMID 12838422, 12006583, 14747464, 16595656, 17187757, 17279066, 7479738. MetaNetX MNXR97081. Closed in the default model.
- deoxyadenosine [extracellular] + 2 Na+ [extracellular] => deoxyadenosine [cytosol] + 2 Na+ [cytosol]. MAR06363, encoded by SLC28A3. PMID 12856181. Closed in the default model.